One subsystem of Mb_iAF692 (ankueken/concordant_complexes), a genome-scale metabolic model of an organism or community that the file does not name: 6 reactions and 10 genes.

1. phosphoglycerate dehydrogenase, EC 1.1.1.95
   3 Phospho D glycerate + NAD+ => 3 Phosphohydroxypyruvate + H + Nicotinamide adenine dinucleotide reduced  (cytosol)
   Genes: MBd3949
   Note: PROTEIN_ASSOCIATION: SerA
PROTEIN_CLASS: 1.1.1.95

2. phosphoserine transaminase, EC 2.6.1.52
   3 Phosphohydroxypyruvate + L Glutamate => 2 Oxoglutarate + O Phospho L serine  (cytosol)
   Genes: MBd3983
   Note: PROTEIN_ASSOCIATION: SerC
PROTEIN_CLASS: 2.6.1.52

3. phosphoserine phosphatase L serine, EC 3.1.3.3
   H2O + O Phospho L serine => Phosphate + L Serine  (cytosol)
   Genes: MBd3318 or MBd3319 or MBd3860 or MBd2276
   Note: PROTEIN_ASSOCIATION: SerB
PROTEIN_CLASS: 3.1.3.3

4. glycine hydroxymethyltransferase
   L Serine + 5 6 7 8 Tetrahydrofolate => Glycine + H2O + 5 10 Methylenetetrahydrofolate  (cytosol)
   Genes: MBd1056
   Note: PROTEIN_ASSOCIATION: GlyA
PROTEIN_CLASS: 2.1.2.1

5. Glycyl tRNA synthetase, EC 6.1.1.14
   ATP + Glycine + tRNA Gly R => AMP + Glycyl tRNA Gly + Diphosphate  (cytosol)
   Genes: MBd4406
   Note: PROTEIN_ASSOCIATION: GlyS
PROTEIN_CLASS: 6.1.1.14

6. Seryl tRNA synthetase, EC 6.1.1.11
   ATP + L Serine + tRNA Ser R => AMP + Diphosphate + L Seryl tRNA Ser  (cytosol)
   Genes: MBd4777 or MBd2359
   Note: PROTEIN_ASSOCIATION: SerS
PROTEIN_CLASS: 6.1.1.11

Subsystem: Glycine and Serine Metabolism